A KEGG organism pathway
Organism: Spirosoma montaniterrae (Prokaryotes > Bacteria > Bacteroidota > Spirosoma) (part 2 of 7)
The steps and any description are KEGG's general ones. This genome's genes are matched to them by orthology.

## Reaction sequence 8
(1) L-Aspartate <=> 4-Phospho-L-aspartate. ATP + L-Aspartate <=> ADP + 4-Phospho-L-aspartate (R00480, EC 2.7.2.4). Catalysed by aspartate kinase: AWR27_20955, AWR27_21905; bifunctional aspartokinase / homoserine dehydrogenase 1: AWR27_24580.
(2) 4-Phospho-L-aspartate <=> L-Aspartate 4-semialdehyde. L-Aspartate 4-semialdehyde + Orthophosphate + NADP+ <=> 4-Phospho-L-aspartate + NADPH + H+ (R02291, EC 1.2.1.11). Catalysed by aspartate-semialdehyde dehydrogenase: AWR27_17420.
(3) L-Aspartate 4-semialdehyde <=> (2S,4S)-4-Hydroxy-2,3,4,5-tetrahydrodipicolinate. L-Aspartate 4-semialdehyde + Pyruvate <=> (2S,4S)-4-Hydroxy-2,3,4,5-tetrahydrodipicolinate + H2O (R10147, EC 4.3.3.7). Catalysed by 4-hydroxy-tetrahydrodipicolinate synthase: AWR27_09660, AWR27_12830.
(4) (2S,4S)-4-Hydroxy-2,3,4,5-tetrahydrodipicolinate <=> 2,3,4,5-Tetrahydrodipicolinate. 2,3,4,5-Tetrahydrodipicolinate + NAD+ + H2O <=> (2S,4S)-4-Hydroxy-2,3,4,5-tetrahydrodipicolinate + NADH + H+ (R04198, EC 1.17.1.8). Catalysed by 4-hydroxy-tetrahydrodipicolinate reductase: AWR27_12625. Alternatively: 2,3,4,5-Tetrahydrodipicolinate + NADP+ + H2O <=> (2S,4S)-4-Hydroxy-2,3,4,5-tetrahydrodipicolinate + NADPH + H+ (R04199, EC 1.17.1.8). Catalysed by 4-hydroxy-tetrahydrodipicolinate reductase: AWR27_12625.
(5) 2,3,4,5-Tetrahydrodipicolinate <=> LL-2,6-Diaminoheptanedioate. LL-2,6-Diaminoheptanedioate + 2-Oxoglutarate <=> 2,3,4,5-Tetrahydrodipicolinate + L-Glutamate + H2O (R07613, EC 2.6.1.83). Catalysed by LL-diaminopimelate aminotransferase: AWR27_16420.
(6) LL-2,6-Diaminoheptanedioate <=> meso-2,6-Diaminoheptanedioate (R02735, EC 5.1.1.7). Catalysed by diaminopimelate epimerase: AWR27_08630.
(7) meso-2,6-Diaminoheptanedioate <=> L-Lysine. meso-2,6-Diaminoheptanedioate <=> L-Lysine + CO2 (R00451, EC 4.1.1.20). Catalysed by diaminopimelate decarboxylase: AWR27_12730.

## Reaction sequence 9
(1) ADP <=> dADP. dADP + Thioredoxin disulfide + H2O <=> Thioredoxin + ADP (R02017, EC 1.17.4.1). Catalysed by ribonucleoside-diphosphate reductase alpha chain: AWR27_15920; ribonucleoside-diphosphate reductase beta chain: AWR27_17035.
(2) dADP <=> dATP. ATP + dADP <=> ADP + dATP (R01137, EC 2.7.4.6). Catalysed by nucleoside-diphosphate kinase: AWR27_22730.
(3) New starting compound: GDP <=> dGDP. dGDP + Thioredoxin disulfide + H2O <=> GDP + Thioredoxin (R02019, EC 1.17.4.1). Catalysed by ribonucleoside-diphosphate reductase alpha chain: AWR27_15920; ribonucleoside-diphosphate reductase beta chain: AWR27_17035.
(4) dGDP <=> dGTP. ATP + dGDP <=> ADP + dGTP (R01857, EC 2.7.4.6). Catalysed by nucleoside-diphosphate kinase: AWR27_22730.
(5) New starting compound: CDP <=> dCDP. dCDP + Thioredoxin disulfide + H2O <=> Thioredoxin + CDP (R02024, EC 1.17.4.1). Catalysed by ribonucleoside-diphosphate reductase alpha chain: AWR27_15920; ribonucleoside-diphosphate reductase beta chain: AWR27_17035.
(6) dCDP <=> dCTP. ATP + dCDP <=> ADP + dCTP (R02326, EC 2.7.4.6). Catalysed by nucleoside-diphosphate kinase: AWR27_22730.
(7) New starting compound: UDP <=> dUDP. dUDP + Thioredoxin disulfide + H2O <=> Thioredoxin + UDP (R02018, EC 1.17.4.1). Catalysed by ribonucleoside-diphosphate reductase alpha chain: AWR27_15920; ribonucleoside-diphosphate reductase beta chain: AWR27_17035.
(8) dUDP <=> dUTP. ATP + dUDP <=> ADP + dUTP (R02331, EC 2.7.4.6). Catalysed by nucleoside-diphosphate kinase: AWR27_22730.

## Reaction sequence 10
(1) Oxaloacetate <=> Phosphoenolpyruvate. ATP + Oxaloacetate <=> ADP + Phosphoenolpyruvate + CO2 (R00341, EC 4.1.1.49). Catalysed by phosphoenolpyruvate carboxykinase (ATP): AWR27_04790.
(2) Phosphoenolpyruvate <=> 2-Phospho-D-glycerate. 2-Phospho-D-glycerate <=> Phosphoenolpyruvate + H2O (R00658, EC 4.2.1.11). Catalysed by enolase 1/2/3: eno (AWR27_17120).
(3) 2-Phospho-D-glycerate <=> 3-Phospho-D-glycerate (R01518, EC 5.4.2.12). Catalysed by 2,3-bisphosphoglycerate-independent phosphoglycerate mutase: AWR27_17135.
(4) 3-Phospho-D-glycerate <=> 3-Phospho-D-glyceroyl phosphate. ATP + 3-Phospho-D-glycerate <=> ADP + 3-Phospho-D-glyceroyl phosphate (R01512, EC 2.7.2.3). Catalysed by phosphoglycerate kinase: pgk (AWR27_11270).
(5) 3-Phospho-D-glyceroyl phosphate <=> D-Glyceraldehyde 3-phosphate. D-Glyceraldehyde 3-phosphate + Orthophosphate + NAD+ <=> 3-Phospho-D-glyceroyl phosphate + NADH + H+ (R01061, EC 1.2.1.12). Catalysed by glyceraldehyde 3-phosphate dehydrogenase (phosphorylating): AWR27_07750.
(6) D-Glyceraldehyde 3-phosphate <=> Glycerone phosphate (R01015, EC 5.3.1.1). Catalysed by triosephosphate isomerase (TIM): AWR27_20875.
(7) Glycerone phosphate + D-Glyceraldehyde 3-phosphate <=> D-Fructose 1,6-bisphosphate. D-Fructose 1,6-bisphosphate <=> Glycerone phosphate + D-Glyceraldehyde 3-phosphate (R01068, EC 4.1.2.13). Catalysed by fructose-bisphosphate aldolase, class II: AWR27_12675.
(8) D-Fructose 1,6-bisphosphate <=> D-Fructose 6-phosphate. D-Fructose 1,6-bisphosphate + H2O <=> D-Fructose 6-phosphate + Orthophosphate (R00762, EC 3.1.3.11). Catalysed by fructose-1,6-bisphosphatase I: AWR27_04785.

## Reaction sequence 11
(1) Chorismate <=> Anthranilate. Chorismate + Ammonia <=> Anthranilate + Pyruvate + H2O (R00985, EC 4.1.3.27). Catalysed by anthranilate synthase component I: AWR27_20470; anthranilate synthase component II: AWR27_20475. Alternatively: Chorismate + L-Glutamine <=> Anthranilate + Pyruvate + L-Glutamate (R00986, EC 4.1.3.27). Catalysed by anthranilate synthase component I: AWR27_20470; anthranilate synthase component II: AWR27_20475.
(2) Anthranilate <=> N-(5-Phospho-D-ribosyl)anthranilate. N-(5-Phospho-D-ribosyl)anthranilate + Diphosphate <=> Anthranilate + 5-Phospho-alpha-D-ribose 1-diphosphate (R01073, EC 2.4.2.18). Catalysed by anthranilate phosphoribosyltransferase: AWR27_20480.
(3) N-(5-Phospho-D-ribosyl)anthranilate <=> 1-(2-Carboxyphenylamino)-1-deoxy-D-ribulose 5-phosphate (R03509, EC 5.3.1.24). Catalysed by phosphoribosylanthranilate isomerase: AWR27_06650, AWR27_20490.
(4) 1-(2-Carboxyphenylamino)-1-deoxy-D-ribulose 5-phosphate <=> Indoleglycerol phosphate. 1-(2-Carboxyphenylamino)-1-deoxy-D-ribulose 5-phosphate <=> Indoleglycerol phosphate + CO2 + H2O (R03508, EC 4.1.1.48). Catalysed by indole-3-glycerol phosphate synthase: AWR27_20485.
(5) Indoleglycerol phosphate <=> L-Tryptophan. L-Serine + Indoleglycerol phosphate <=> L-Tryptophan + D-Glyceraldehyde 3-phosphate + H2O (R02722, EC 4.2.1.20). Catalysed by tryptophan synthase alpha chain: AWR27_20510; tryptophan synthase beta chain: AWR27_20505; tryptophan synthase beta chain: AWR27_10540.

## Reaction sequence 12
(1) L-Aspartate <=> 4-Phospho-L-aspartate. Reaction R00480 (AWR27_20955, AWR27_21905, AWR27_24580), as in step 1 of reaction sequence 8.
(2) 4-Phospho-L-aspartate <=> L-Aspartate 4-semialdehyde. Reaction R02291 (AWR27_17420), as in step 2 of reaction sequence 8.
(3) L-Aspartate 4-semialdehyde <=> L-Homoserine. L-Homoserine + NAD+ <=> L-Aspartate 4-semialdehyde + NADH + H+ (R01773, EC 1.1.1.3). Catalysed by bifunctional aspartokinase / homoserine dehydrogenase 1: AWR27_24580. Alternatively: L-Homoserine + NADP+ <=> L-Aspartate 4-semialdehyde + NADPH + H+ (R01775, EC 1.1.1.3). Catalysed by bifunctional aspartokinase / homoserine dehydrogenase 1: AWR27_24580.
(4) L-Homoserine <=> O-Phospho-L-homoserine. ATP + L-Homoserine <=> ADP + O-Phospho-L-homoserine (R01771, EC 2.7.1.39). Catalysed by homoserine kinase: AWR27_17965.
(5) O-Phospho-L-homoserine <=> L-Threonine. O-Phospho-L-homoserine + H2O <=> L-Threonine + Orthophosphate (R01466, EC 4.2.3.1). Catalysed by threonine synthase: AWR27_20355.

## Reaction sequence 13 (genes listed for only part of it)
(1) Geranylgeranyl diphosphate <=> Prephytoene diphosphate. 2 Geranylgeranyl diphosphate <=> Diphosphate + Prephytoene diphosphate (R02065, EC 2.5.1.32). Catalysed by 15-cis-phytoene synthase: AWR27_21190.
(2) Prephytoene diphosphate <=> 15-cis-Phytoene. Prephytoene diphosphate <=> Diphosphate + 15-cis-Phytoene (R04218, EC 2.5.1.32). Catalysed by 15-cis-phytoene synthase: AWR27_21190.
(3) 15-cis-Phytoene <=> 15,9'-dicis-Phytofluene. Reaction R09653. No gene is listed for this step.
(4) 15,9'-dicis-Phytofluene <=> 9,15,9'-tricis-zeta-Carotene. Reaction R09654. No gene is listed for this step.
(5) 9,15,9'-tricis-zeta-Carotene <=> 9,9'-dicis-zeta-Carotene. Reaction R09655. No gene is listed for this step.
(6) 9,9'-dicis-zeta-Carotene <=> 7,9,9'-tricis-Neurosporene. Reaction R09656. No gene is listed for this step.
(7) 7,9,9'-tricis-Neurosporene <=> 7,9,7',9'-tetracis-Lycopene. Reaction R09658. No gene is listed for this step.
(8) 7,9,7',9'-tetracis-Lycopene <=> Lycopene. Reaction R07512. No gene is listed for this step.
(9) From the product of step 2: 15-cis-Phytoene <=> all-trans-Phytofluene. 15-cis-Phytoene + Acceptor <=> all-trans-Phytofluene + Reduced acceptor (R09692, EC 1.3.99.28, 1.3.99.29, 1.3.99.31). Catalysed by phytoene desaturase: AWR27_21195.
(10) all-trans-Phytofluene <=> all-trans-zeta-Carotene. all-trans-Phytofluene + Acceptor <=> all-trans-zeta-Carotene + Reduced acceptor (R04787, EC 1.3.99.28, 1.3.99.29, 1.3.99.31). Catalysed by phytoene desaturase: AWR27_21195.
(11) all-trans-zeta-Carotene <=> all-trans-Neurosporene. all-trans-zeta-Carotene + Reduced acceptor + Oxygen <=> all-trans-Neurosporene + 2 H2O + Acceptor (R04798, EC 1.3.99.26, 1.3.99.28, 1.3.99.31). Catalysed by phytoene desaturase: AWR27_21195.
(12) all-trans-Neurosporene <=> Lycopene. all-trans-Neurosporene + Reduced acceptor + Oxygen <=> Lycopene + Acceptor + 2 H2O (R04800, EC 1.3.99.26, 1.3.99.31). Catalysed by phytoene desaturase: AWR27_21195.

## Reaction sequence 14
(1) IMP <=> Xanthosine 5'-phosphate. IMP + NAD+ + H2O <=> Xanthosine 5'-phosphate + NADH + H+ (R01130, EC 1.1.1.205). Catalysed by IMP dehydrogenase: AWR27_03135.
(2) Xanthosine 5'-phosphate <=> GMP. ATP + Xanthosine 5'-phosphate + Ammonia <=> AMP + Diphosphate + GMP (R01230, EC 6.3.5.2). Catalysed by GMP synthase (glutamine-hydrolysing): guaA (AWR27_08125). Alternatively: ATP + Xanthosine 5'-phosphate + L-Glutamine + H2O <=> AMP + Diphosphate + GMP + L-Glutamate (R01231, EC 6.3.5.2). Catalysed by GMP synthase (glutamine-hydrolysing): guaA.
(3) GMP <=> GDP. ATP + GMP <=> ADP + GDP (R00332, EC 2.7.4.8). Catalysed by guanylate kinase: AWR27_20205.
(4) GDP <=> GTP. ATP + GDP <=> ADP + GTP (R00330, EC 2.7.4.6). Catalysed by nucleoside-diphosphate kinase: AWR27_22730.

## Reaction sequence 15
(1) UMP <=> UDP. ATP + UMP <=> ADP + UDP (R00158, EC 2.7.4.22). Catalysed by uridylate kinase: pyrH (AWR27_07315).
(2) UDP <=> UTP. ATP + UDP <=> ADP + UTP (R00156, EC 2.7.4.6). Catalysed by nucleoside-diphosphate kinase: AWR27_22730.
(3) UTP <=> CTP. ATP + UTP + Ammonia <=> ADP + Orthophosphate + CTP (R00571, EC 6.3.4.2). Catalysed by CTP synthase: AWR27_07435. Alternatively: ATP + UTP + L-Glutamine + H2O <=> ADP + Orthophosphate + CTP + L-Glutamate (R00573, EC 6.3.4.2). Catalysed by CTP synthase: AWR27_07435.
(4) CTP <=> CDP. ATP + CDP <=> ADP + CTP (R00570, EC 2.7.4.6). Catalysed by nucleoside-diphosphate kinase: AWR27_22730.

## Reaction sequence 16
(1) Sedoheptulose 7-phosphate <=> D-glycero-beta-D-manno-Heptose 7-phosphate (R05645, EC 5.3.1.28). Catalysed by D-sedoheptulose 7-phosphate isomerase: AWR27_10100, gmhA (AWR27_22425).
(2) D-glycero-beta-D-manno-Heptose 7-phosphate <=> D-glycero-beta-D-manno-Heptose 1,7-bisphosphate. ATP + D-glycero-beta-D-manno-Heptose 7-phosphate <=> ADP + D-glycero-beta-D-manno-Heptose 1,7-bisphosphate (R05646, EC 2.7.1.167). Catalysed by D-glycero-beta-D-manno-heptose-7-phosphate kinase: AWR27_15040.
(3) D-glycero-beta-D-manno-Heptose 1,7-bisphosphate <=> D-glycero-beta-D-manno-Heptose 1-phosphate. D-glycero-beta-D-manno-Heptose 1,7-bisphosphate + H2O <=> D-glycero-beta-D-manno-Heptose 1-phosphate + Orthophosphate (R05647, EC 3.1.3.82). Catalysed by D-glycero-D-manno-heptose 1,7-bisphosphate phosphatase: AWR27_20305.
(4) D-glycero-beta-D-manno-Heptose 1-phosphate <=> ADP-D-glycero-beta-D-manno-heptose. ATP + D-glycero-beta-D-manno-Heptose 1-phosphate <=> Diphosphate + ADP-D-glycero-beta-D-manno-heptose (R05644, EC 2.7.7.70). Catalysed by D-glycero-beta-D-manno-heptose 1-phosphate adenylyltransferase: AWR27_16690.
(5) ADP-D-glycero-beta-D-manno-heptose <=> ADP-L-glycero-beta-D-manno-heptose (R05176, EC 5.1.3.20). Catalysed by ADP-L-glycero-D-manno-heptose 6-epimerase: AWR27_03585.

## Reaction sequence 17
(1) beta-D-Glucose 6-phosphate <=> D-Glucono-1,5-lactone 6-phosphate. beta-D-Glucose 6-phosphate + NADP+ <=> D-Glucono-1,5-lactone 6-phosphate + NADPH + H+ (R02736, EC 1.1.1.363, 1.1.1.49). Catalysed by glucose-6-phosphate 1-dehydrogenase: AWR27_07425. Alternatively: beta-D-Glucose 6-phosphate + NAD+ <=> D-Glucono-1,5-lactone 6-phosphate + NADH + H+ (R10907, EC 1.1.1.363). Catalysed by glucose-6-phosphate 1-dehydrogenase: AWR27_07425.
(2) D-Glucono-1,5-lactone 6-phosphate <=> 6-Phospho-D-gluconate. D-Glucono-1,5-lactone 6-phosphate + H2O <=> 6-Phospho-D-gluconate (R02035, EC 3.1.1.31). Catalysed by 6-phosphogluconolactonase: AWR27_07430.
(3) 6-Phospho-D-gluconate <=> D-Ribulose 5-phosphate. 6-Phospho-D-gluconate + NADP+ <=> D-Ribulose 5-phosphate + CO2 + NADPH + H+ (R01528, EC 1.1.1.44). Catalysed by 6-phosphogluconate dehydrogenase: AWR27_24730. Alternatively: 6-Phospho-D-gluconate + NAD+ <=> D-Ribulose 5-phosphate + CO2 + NADH + H+ (R10221, EC 1.1.1.343). Catalysed by 6-phosphogluconate dehydrogenase: AWR27_24730.

## Reaction sequence 18
(1) L-Aspartate <=> Iminoaspartate. L-Aspartate + Oxygen <=> Iminoaspartate + Hydrogen peroxide (R00481, EC 1.4.3.16). Catalysed by L-aspartate oxidase: AWR27_19035.
(2) Iminoaspartate <=> Quinolinate. Quinolinate + 2 H2O + Orthophosphate <=> Iminoaspartate + Glycerone phosphate (R04292, EC 2.5.1.72). Catalysed by quinolinate synthase: AWR27_19015.
(3) Quinolinate <=> Nicotinate D-ribonucleotide. Nicotinate D-ribonucleotide + Diphosphate + CO2 <=> Quinolinate + 5-Phospho-alpha-D-ribose 1-diphosphate (R03348, EC 2.4.2.19). Catalysed by nicotinate-nucleotide pyrophosphorylase (carboxylating): AWR27_20095.
(4) Nicotinate D-ribonucleotide <=> Deamino-NAD+. ATP + Nicotinate D-ribonucleotide <=> Diphosphate + Deamino-NAD+ (R03005, EC 2.7.7.18). Catalysed by nicotinate-nucleotide adenylyltransferase: AWR27_20210.
(5) Deamino-NAD+ <=> NAD+. ATP + Deamino-NAD+ + L-Glutamine + H2O <=> AMP + Diphosphate + NAD+ + L-Glutamate (R00257, EC 6.3.5.1). Catalysed by NAD+ synthase (glutamine-hydrolysing): AWR27_13120.

## Reaction sequence 19
(1) D-Fructose 6-phosphate + D-Glyceraldehyde 3-phosphate <=> D-Erythrose 4-phosphate + D-Xylulose 5-phosphate (R01067, EC 2.2.1.1). Catalysed by transketolase: AWR27_00590, AWR27_06680, AWR27_06695, AWR27_12865, AWR27_12875.
(2) D-Erythrose 4-phosphate + D-Fructose 6-phosphate <=> Sedoheptulose 7-phosphate + D-Glyceraldehyde 3-phosphate. Sedoheptulose 7-phosphate + D-Glyceraldehyde 3-phosphate <=> D-Erythrose 4-phosphate + D-Fructose 6-phosphate (R08575, EC 2.2.1.2). Catalysed by transaldolase: AWR27_02105.
(3) Sedoheptulose 7-phosphate + D-Glyceraldehyde 3-phosphate <=> D-Ribose 5-phosphate + D-Xylulose 5-phosphate (R01641, EC 2.2.1.1). Catalysed by transketolase: AWR27_00590, AWR27_06680, AWR27_06695, AWR27_12865, AWR27_12875.
(4) D-Xylulose 5-phosphate <=> D-Ribulose 5-phosphate. D-Ribulose 5-phosphate <=> D-Xylulose 5-phosphate (R01529, EC 5.1.3.1). Catalysed by ribulose-phosphate 3-epimerase: AWR27_12845.
(5) D-Ribulose 5-phosphate <=> D-Ribose 5-phosphate. D-Ribose 5-phosphate <=> D-Ribulose 5-phosphate (R01056, EC 5.3.1.6). Catalysed by ribose 5-phosphate isomerase B: AWR27_07420.

## Reaction sequence 20
(1) Pantothenate <=> D-4'-Phosphopantothenate. ATP + Pantothenate <=> ADP + D-4'-Phosphopantothenate (R03018, EC 2.7.1.33). Catalysed by type III pantothenate kinase: AWR27_01010, AWR27_12090.
(2) D-4'-Phosphopantothenate <=> (R)-4'-Phosphopantothenoyl-L-cysteine. CTP + D-4'-Phosphopantothenate + L-Cysteine <=> CMP + Diphosphate + (R)-4'-Phosphopantothenoyl-L-cysteine (R04231, EC 6.3.2.5). Catalysed by phosphopantothenoylcysteine decarboxylase / phosphopantothenate---cysteine ligase: AWR27_12015.
(3) (R)-4'-Phosphopantothenoyl-L-cysteine <=> Pantetheine 4'-phosphate. (R)-4'-Phosphopantothenoyl-L-cysteine <=> Pantetheine 4'-phosphate + CO2 (R03269, EC 4.1.1.36). Catalysed by phosphopantothenoylcysteine decarboxylase / phosphopantothenate---cysteine ligase: AWR27_12015.
(4) Pantetheine 4'-phosphate <=> Dephospho-CoA. ATP + Pantetheine 4'-phosphate <=> Diphosphate + Dephospho-CoA (R03035, EC 2.7.7.3). Catalysed by pantetheine-phosphate adenylyltransferase: AWR27_10675.
(5) Dephospho-CoA <=> CoA. ATP + Dephospho-CoA <=> ADP + CoA (R00130, EC 2.7.1.24). Catalysed by dephospho-CoA kinase: AWR27_24500.

## Reaction sequence 21
(1) Pimeloyl-[acyl-carrier protein] <=> 8-Amino-7-oxononanoate. Pimeloyl-[acyl-carrier protein] + L-Alanine <=> 8-Amino-7-oxononanoate + Acyl-carrier protein + CO2 (R10124, EC 2.3.1.47). Catalysed by 8-amino-7-oxononanoate synthase: AWR27_15970, AWR27_19860.
(2) New starting compound: Pimeloyl-CoA <=> 8-Amino-7-oxononanoate. Pimeloyl-CoA + L-Alanine <=> 8-Amino-7-oxononanoate + CoA + CO2 (R03210, EC 2.3.1.47). Catalysed by 8-amino-7-oxononanoate synthase: AWR27_15970, AWR27_19860.
(3) 8-Amino-7-oxononanoate <=> 7,8-Diaminononanoate. S-Adenosyl-L-methionine + 8-Amino-7-oxononanoate <=> S-Adenosyl-4-methylthio-2-oxobutanoate + 7,8-Diaminononanoate (R03231, EC 2.6.1.62). Catalysed by adenosylmethionine---8-amino-7-oxononanoate aminotransferase: AWR27_22590.
(4) 7,8-Diaminononanoate <=> Dethiobiotin. ATP + 7,8-Diaminononanoate + CO2 <=> ADP + Orthophosphate + Dethiobiotin (R03182, EC 6.3.3.3). Catalysed by dethiobiotin synthetase: AWR27_19865.
(5) Dethiobiotin <=> Biotin. Dethiobiotin + Sulfur donor + 2 S-Adenosyl-L-methionine + 2 e- + 2 H+ <=> Biotin + 2 L-Methionine + 2 5'-Deoxyadenosine (R01078, EC 2.8.1.6). Catalysed by biotin synthase: AWR27_07235.

## Reaction sequence 22
(1) D-Galacturonate <=> D-Tagaturonate (R01983, EC 5.3.1.12). Catalysed by glucuronate isomerase: AWR27_15565.
(2) D-Tagaturonate <=> D-Altronate. D-Altronate + NAD+ <=> D-Tagaturonate + NADH + H+ (R02555, EC 1.1.1.58). Catalysed by tagaturonate reductase: AWR27_13215.
(3) D-Altronate <=> 2-Dehydro-3-deoxy-D-gluconate. D-Altronate <=> 2-Dehydro-3-deoxy-D-gluconate + H2O (R01540, EC 4.2.1.7). Catalysed by altronate hydrolase: AWR27_11490.
(4) 2-Dehydro-3-deoxy-D-gluconate <=> 2-Dehydro-3-deoxy-6-phospho-D-gluconate. ATP + 2-Dehydro-3-deoxy-D-gluconate <=> ADP + 2-Dehydro-3-deoxy-6-phospho-D-gluconate (R01541, EC 2.7.1.45). Catalysed by 2-dehydro-3-deoxygluconokinase: AWR27_13210.
(5) 2-Dehydro-3-deoxy-6-phospho-D-gluconate <=> Pyruvate + D-Glyceraldehyde 3-phosphate. 2-Dehydro-3-deoxy-6-phospho-D-gluconate <=> D-Glyceraldehyde 3-phosphate + Pyruvate (R05605, EC 4.1.2.14). Catalysed by 2-dehydro-3-deoxyphosphogluconate aldolase / (4S)-4-hydroxy-2-oxoglutarate aldolase: AWR27_11195, AWR27_14350.

## Reaction sequence 23
(1) GTP <=> (8S)-3',8-Cyclo-7,8-dihydroguanosine 5'-triphosphate. GTP + S-Adenosyl-L-methionine + Reduced acceptor <=> (8S)-3',8-Cyclo-7,8-dihydroguanosine 5'-triphosphate + 5'-Deoxyadenosine + L-Methionine + Acceptor (R09394, EC 4.1.99.22). Catalysed by GTP 3',8-cyclase: AWR27_14920.
(2) (8S)-3',8-Cyclo-7,8-dihydroguanosine 5'-triphosphate <=> Precursor Z. (8S)-3',8-Cyclo-7,8-dihydroguanosine 5'-triphosphate + H2O <=> Precursor Z + Diphosphate (R11372, EC 4.6.1.17). Catalysed by cyclic pyranopterin monophosphate synthase: AWR27_09090.
(3) Precursor Z <=> Molybdopterin. Precursor Z + 2 Thiocarboxy-[sulfur-carrier protein] <=> Molybdopterin + 2 Sulfur-carrier protein (R09395, EC 2.8.1.12). Catalysed by molybdopterin synthase catalytic subunit: AWR27_13900.
(4) Molybdopterin <=> Adenylated molybdopterin. ATP + Molybdopterin <=> Diphosphate + Adenylated molybdopterin (R09726, EC 2.7.7.75). Catalysed by molybdopterin adenylyltransferase: AWR27_24090.
(5) Adenylated molybdopterin <=> Molybdoenzyme molybdenum cofactor. Adenylated molybdopterin + Molybdate <=> Molybdoenzyme molybdenum cofactor + AMP + H2O (R09735, EC 2.10.1.1). Catalysed by molybdopterin molybdotransferase: AWR27_09095.

## Reaction sequence 24
(1) L-Methionine <=> S-Adenosyl-L-methionine. Orthophosphate + Diphosphate + S-Adenosyl-L-methionine <=> ATP + L-Methionine + H2O (R00177, EC 2.5.1.6). Catalysed by S-adenosylmethionine synthetase: AWR27_00380.
(2) S-Adenosyl-L-methionine <=> S-Adenosyl-L-homocysteine. S-Adenosyl-L-methionine + DNA cytosine <=> S-Adenosyl-L-homocysteine + 5-Methylcytosine in DNA (R04858, EC 2.1.1.37). Catalysed by DNA (cytosine-5)-methyltransferase 1: AWR27_10460.
(3) S-Adenosyl-L-homocysteine <=> L-Homocysteine. S-Adenosyl-L-homocysteine + H2O <=> Adenosine + L-Homocysteine (R00192, EC 3.13.2.1). Catalysed by adenosylhomocysteinase: AWR27_16575.
(4) L-Serine + L-Homocysteine <=> L-Cystathionine. L-Serine + L-Homocysteine <=> L-Cystathionine + H2O (R01290, EC 4.2.1.22). Catalysed by cystathionine beta-synthase: AWR27_22310.

## Reaction sequence 25
(1) IMP <=> N6-(1,2-Dicarboxyethyl)-AMP. GTP + IMP + L-Aspartate <=> GDP + Orthophosphate + N6-(1,2-Dicarboxyethyl)-AMP (R01135, EC 6.3.4.4). Catalysed by adenylosuccinate synthase: AWR27_06110.
(2) N6-(1,2-Dicarboxyethyl)-AMP <=> AMP. N6-(1,2-Dicarboxyethyl)-AMP <=> Fumarate + AMP (R01083, EC 4.3.2.2). Catalysed by adenylosuccinate lyase: AWR27_19705.
(3) AMP <=> ADP. ATP + AMP <=> 2 ADP (R00127, EC 2.7.4.3). Catalysed by adenylate kinase: AWR27_18800.
(4) ADP <=> ATP. ATP + NDP <=> ADP + Nucleoside triphosphate (R00331, EC 2.7.4.6). Catalysed by nucleoside-diphosphate kinase: AWR27_22730.

## Reaction sequence 26
(1) D-Ribulose 5-phosphate <=> D-Arabinose 5-phosphate. D-Arabinose 5-phosphate <=> D-Ribulose 5-phosphate (R01530, EC 5.3.1.13). Catalysed by arabinose-5-phosphate isomerase: AWR27_21205.
(2) D-Arabinose 5-phosphate <=> 3-Deoxy-D-manno-octulosonate 8-phosphate. 3-Deoxy-D-manno-octulosonate 8-phosphate + Orthophosphate <=> Phosphoenolpyruvate + D-Arabinose 5-phosphate + H2O (R03254, EC 2.5.1.55). Catalysed by 2-dehydro-3-deoxyphosphooctonate aldolase (KDO 8-P synthase): AWR27_24340.
(3) 3-Deoxy-D-manno-octulosonate 8-phosphate <=> 3-Deoxy-D-manno-octulosonate. 3-Deoxy-D-manno-octulosonate 8-phosphate + H2O <=> 3-Deoxy-D-manno-octulosonate + Orthophosphate (R03350, EC 3.1.3.45). Catalysed by 3-deoxy-D-manno-octulosonate 8-phosphate phosphatase (KDO 8-P phosphatase): AWR27_08915.
(4) 3-Deoxy-D-manno-octulosonate <=> CMP-3-deoxy-D-manno-octulosonate. CTP + 3-Deoxy-D-manno-octulosonate <=> Diphosphate + CMP-3-deoxy-D-manno-octulosonate (R03351, EC 2.7.7.38). Catalysed by 3-deoxy-manno-octulosonate cytidylyltransferase (CMP-KDO synthetase): AWR27_24415.

## Reaction sequence 27
(1) Glycine + Lipoylprotein <=> [Protein]-S8-aminomethyldihydrolipoyllysine + CO2 (R03425, EC 1.4.4.2). Catalysed by glycine cleavage system P protein (glycine dehydrogenase): AWR27_19585.
(2) [Protein]-S8-aminomethyldihydrolipoyllysine + Tetrahydrofolate <=> Dihydrolipoylprotein + 5,10-Methylenetetrahydrofolate + Ammonia (R04125, EC 2.1.2.10). Catalysed by glycine cleavage system T protein (aminomethyltransferase): AWR27_23495.
(3) Dihydrolipoylprotein <=> Lipoylprotein. Dihydrolipoylprotein + NAD+ <=> Lipoylprotein + NADH + H+ (R03815, EC 1.8.1.4). Catalysed by dihydrolipoyl dehydrogenase: AWR27_23475, AWR27_24485.
(4) From the substrate of step 2: Glycine + Tetrahydrofolate <=> Ammonia + 5,10-Methylenetetrahydrofolate. Glycine + Tetrahydrofolate + NAD+ <=> 5,10-Methylenetetrahydrofolate + Ammonia + CO2 + NADH + H+ (R01221, EC 1.4.1.27). Catalysed by glycine cleavage system P protein (glycine dehydrogenase): AWR27_19585; dihydrolipoyl dehydrogenase: AWR27_23475, AWR27_24485; glycine cleavage system T protein (aminomethyltransferase): AWR27_23495; glycine cleavage system H protein: AWR27_24695.

## Reaction sequence 28 (genes listed for only part of it)
(1) Acetyl-CoA <=> Malonyl-CoA. ATP + Acetyl-CoA + HCO3- <=> ADP + Orthophosphate + Malonyl-CoA (R00742, EC 6.4.1.2). Catalysed by acetyl-CoA carboxylase, biotin carboxylase subunit: AWR27_22105; acetyl-CoA carboxylase carboxyl transferase subunit alpha: AWR27_08980; acetyl-CoA carboxylase carboxyl transferase subunit beta: AWR27_22485; acetyl-CoA carboxylase biotin carboxyl carrier protein: AWR27_22100.
(2) Malonyl-CoA <=> Malonyl-[acyl-carrier protein]. Malonyl-CoA + Acyl-carrier protein <=> CoA + Malonyl-[acyl-carrier protein] (R01626, EC 2.3.1.39). Catalysed by [acyl-carrier-protein] S-malonyltransferase: AWR27_19295.
(3) From the substrate of step 1: Acetyl-CoA <=> Acetyl-[acyl-carrier protein]. Reaction R01624. No gene is listed for this step.
(4) Acetyl-[acyl-carrier protein] + Malonyl-[acyl-carrier protein] <=> Acetoacetyl-[acp]. Reaction R04355 (AWR27_19075), as in step 1 of reaction sequence 1.
  Alternative to steps 3-4: Acetyl-CoA + Malonyl-[acyl-carrier protein] <=> Acetoacetyl-[acp]. Acetyl-CoA + Malonyl-[acyl-carrier protein] <=> Acetoacetyl-[acp] + CoA + CO2 (R10707, EC 2.3.1.180). Catalysed by 3-oxoacyl-[acyl-carrier-protein] synthase III: AWR27_02160, AWR27_03620, AWR27_21640, AWR27_22090.

## Reaction sequence 29
(1) D-Glucose 1-phosphate <=> dTDP-glucose. dTTP + D-Glucose 1-phosphate <=> Diphosphate + dTDP-glucose (R02328, EC 2.7.7.24). Catalysed by glucose-1-phosphate thymidylyltransferase: AWR27_22375.
(2) dTDP-glucose <=> dTDP-4-oxo-6-deoxy-D-glucose. dTDP-glucose <=> dTDP-4-oxo-6-deoxy-D-glucose + H2O (R06513, EC 4.2.1.46). Catalysed by dTDP-glucose 4,6-dehydratase: AWR27_03510, AWR27_22370.
(3) dTDP-4-oxo-6-deoxy-D-glucose <=> dTDP-4-dehydro-beta-L-rhamnose (R06514, EC 5.1.3.13). Catalysed by dTDP-4-dehydrorhamnose 3,5-epimerase: AWR27_10405.
(4) dTDP-4-dehydro-beta-L-rhamnose <=> dTDP-L-rhamnose. dTDP-L-rhamnose + NADP+ <=> dTDP-4-dehydro-beta-L-rhamnose + NADPH + H+ (R02777, EC 1.1.1.133). Catalysed by dTDP-4-dehydrorhamnose reductase: AWR27_18475.

## Reaction sequence 30
(1) Octanoyl-[acp] <=> [Lipoyl-carrier protein E2]-N6-octanoyl-L-lysine. Octanoyl-[acp] + Lipoyl-carrier protein E2 <=> [Lipoyl-carrier protein E2]-N6-octanoyl-L-lysine + Acyl-carrier protein (R12427, EC 2.3.1.181). Catalysed by lipoyl(octanoyl) transferase: AWR27_17870.
(2) [Lipoyl-carrier protein E2]-N6-octanoyl-L-lysine <=> Enzyme N6-(dihydrolipoyl)lysine. [Lipoyl-carrier protein E2]-N6-octanoyl-L-lysine + [Fe-S] cluster scaffold protein carrying a [4Fe-4S]2+ cluster + 2 S-Adenosyl-L-methionine + 2 Reduced [2Fe-2S] ferredoxin + 8 H+ <=> Enzyme N6-(dihydrolipoyl)lysine + [Fe-S] cluster scaffold protein + 2 Hydrogen sulfide + 4 Fe2+ + 2 L-Methionine + 2 5'-Deoxyadenosine + 2 Oxidized [2Fe-2S] ferredoxin (R12423, EC 2.8.1.8). Catalysed by lipoyl synthase: AWR27_00370.
(3) From the substrate of step 1: Octanoyl-[acp] <=> [Glycine cleavage system H]-N6-octanoyl-L-lysine. Octanoyl-[acp] + Glycine cleavage system H <=> [Glycine cleavage system H]-N6-octanoyl-L-lysine + Acyl-carrier protein (R12428, EC 2.3.1.181). Catalysed by lipoyl(octanoyl) transferase: AWR27_17870.
(4) [Glycine cleavage system H]-N6-octanoyl-L-lysine <=> Dihydrolipoylprotein. [Glycine cleavage system H]-N6-octanoyl-L-lysine + [Fe-S] cluster scaffold protein carrying a [4Fe-4S]2+ cluster + 2 S-Adenosyl-L-methionine + 2 Reduced [2Fe-2S] ferredoxin + 8 H+ <=> Dihydrolipoylprotein + [Fe-S] cluster scaffold protein + 2 Hydrogen sulfide + 4 Fe2+ + 2 L-Methionine + 2 5'-Deoxyadenosine + 2 Oxidized [2Fe-2S] ferredoxin (R12424, EC 2.8.1.8). Catalysed by lipoyl synthase: AWR27_00370.

## Reaction sequence 31
(1) L-Ornithine <=> L-Glutamate 5-semialdehyde. L-Ornithine + 2-Oxoglutarate <=> L-Glutamate 5-semialdehyde + L-Glutamate (R00667, EC 2.6.1.13). Catalysed by ornithine--oxo-acid transaminase: rocD (AWR27_19400).
(2) L-Glutamate 5-semialdehyde <=> (S)-1-Pyrroline-5-carboxylate. L-Glutamate 5-semialdehyde <=> (S)-1-Pyrroline-5-carboxylate + H2O (R03314). Non-enzymatic.
(3) (S)-1-Pyrroline-5-carboxylate <=> L-Proline. L-Proline + NAD+ <=> (S)-1-Pyrroline-5-carboxylate + NADH + H+ (R01248, EC 1.5.1.2). Catalysed by pyrroline-5-carboxylate reductase: AWR27_19700. Alternatively: L-Proline + NADP+ <=> (S)-1-Pyrroline-5-carboxylate + NADPH + H+ (R01251, EC 1.5.1.2). Catalysed by pyrroline-5-carboxylate reductase: AWR27_19700.
(4) L-Proline <=> (S)-1-Pyrroline-5-carboxylate. L-Proline + Quinone <=> (S)-1-Pyrroline-5-carboxylate + Hydroquinone (R01253, EC 1.5.5.2). Catalysed by proline dehydrogenase: AWR27_16440.

## Reaction sequence 32
(1) Lycopene <=> gamma-Carotene (R05341, EC 5.5.1.19). Catalysed by lycopene beta-cyclase: AWR27_00375.
(2) gamma-Carotene <=> beta-Carotene (R03824, EC 5.5.1.19). Catalysed by lycopene beta-cyclase: AWR27_00375.
(3) beta-Carotene => beta-Cryptoxanthin. beta-Carotene + 2 Reduced ferredoxin + H+ + Oxygen <=> beta-Cryptoxanthin + 2 Oxidized ferredoxin + H2O (R07558, EC 1.14.15.24). Catalysed by beta-carotene 3-hydroxylase: AWR27_22580.
(4) beta-Cryptoxanthin => Zeaxanthin. beta-Cryptoxanthin + 2 Reduced ferredoxin + H+ + Oxygen <=> Zeaxanthin + 2 Oxidized ferredoxin + H2O (R07559, EC 1.14.15.24). Catalysed by beta-carotene 3-hydroxylase: AWR27_22580.

## Reaction sequence 33
(1) L-Glutamate <=> L-Glutamyl 5-phosphate. ATP + L-Glutamate <=> ADP + L-Glutamyl 5-phosphate (R00239, EC 2.7.2.11). Catalysed by glutamate 5-kinase: AWR27_01095.
(2) L-Glutamyl 5-phosphate <=> L-Glutamate 5-semialdehyde. L-Glutamate 5-semialdehyde + Orthophosphate + NADP+ <=> L-Glutamyl 5-phosphate + NADPH + H+ (R03313, EC 1.2.1.41). Catalysed by glutamate-5-semialdehyde dehydrogenase: AWR27_01080.
(3) L-Glutamate 5-semialdehyde <=> (S)-1-Pyrroline-5-carboxylate. L-Glutamate 5-semialdehyde <=> (S)-1-Pyrroline-5-carboxylate + H2O (R03314). Non-enzymatic.
(4) (S)-1-Pyrroline-5-carboxylate <=> L-Proline. Reaction R01251 (AWR27_19700), as in step 3 of reaction sequence 31.

## Reaction sequence 34
(1) alpha-D-Glucose <=> alpha-D-Glucose 6-phosphate. ATP + alpha-D-Glucose <=> ADP + alpha-D-Glucose 6-phosphate (R01786, EC 2.7.1.2). Catalysed by glucokinase: AWR27_10095, AWR27_19120, AWR27_19190.
(2) alpha-D-Glucose 6-phosphate <=> D-Glucose 1-phosphate. D-Glucose 1-phosphate <=> alpha-D-Glucose 6-phosphate (R00959, EC 5.4.2.2). Catalysed by phosphoglucomutase: AWR27_09595.
(3) D-Glucose 1-phosphate <=> UDP-glucose. UTP + D-Glucose 1-phosphate <=> Diphosphate + UDP-glucose (R00289, EC 2.7.7.9). Catalysed by UTP--glucose-1-phosphate uridylyltransferase: AWR27_11755.

## Reaction sequence 35
(1) Phosphatidate <=> CDP-diacylglycerol. CTP + Phosphatidate <=> Diphosphate + CDP-diacylglycerol (R01799, EC 2.7.7.41). Catalysed by phosphatidate cytidylyltransferase: AWR27_07265.
(2) CDP-diacylglycerol <=> Phosphatidylserine. CDP-diacylglycerol + L-Serine <=> CMP + Phosphatidylserine (R01800, EC 2.7.8.8). Catalysed by CDP-diacylglycerol---serine O-phosphatidyltransferase: AWR27_02170.
(3) Phosphatidylserine <=> Phosphatidylethanolamine. Phosphatidylserine <=> Phosphatidylethanolamine + CO2 (R02055, EC 4.1.1.65). Catalysed by phosphatidylserine decarboxylase: AWR27_21815.

## Reaction sequence 36
(1) D-Fructose 6-phosphate <=> D-Mannose 6-phosphate. D-Mannose 6-phosphate <=> D-Fructose 6-phosphate (R00772, EC 5.3.1.8). Catalysed by mannose-6-phosphate isomerase: AWR27_03185.
(2) D-Mannose 6-phosphate <=> D-Mannose 1-phosphate (R01818, EC 5.4.2.8). Catalysed by phosphomannomutase: AWR27_08100.

This pathway is Metabolic pathways - Spirosoma montaniterrae.
KEGG pathway smon01100
